GCA_003269275.1 (dienerlab/2026_strain_course): lipid IVA biosynthesis (Vibrio cholerae serogroup O1 El Tor)
Organism: an organism or community that the file does not name
3 reactions and 3 genes.

reaction | equation | compartment | EC | gene rule | PMID
UDP-3-O-[(3R)-3-hydroxymyristoyl]-N-acetylglucosamine amidohydrolase | H2O + UDP-3-O-(beta-hydroxymyristoyl)-N-acetylglucosamine <-> Acetate + UDP-3-O-(beta-hydroxymyristoyl)-D-glucosamine | cytosol | 3.5.1.108 | QLTS01000005_1_66 | -
UDP-2,3-bis(3-hydroxytetradecanoyl)glucosamine:2,3-bis-(3-hydroxytetradecanoyl)-alpha-D-glucosaminyl-1-phosphate 2,3-bis(3-hydroxytetradecanoyl)-glucosaminyltransferase | UDP-2,3-bis(3-hydroxytetradecanoyl)glucosamine + Lipid X <-> UDP + Lipid A disaccharide | cytosol | 2.4.1.182 | QLTS01000005_1_62 | -
ATP:2,3,2',3'-tetrakis(3-hydroxytetradecanoyl)-D-glucosaminyl-beta-D-1,6-glucosaminyl-alpha-phosphate 4-O'-phosphotransferase | ATP + Lipid A disaccharide -> H+ + ADP + Lipid IV(A) | cytosol | 2.7.1.130 | QLTS01000005_1_60 | -